Pyrimidine metabolism in an organism or community that the file does not name
Subsystem of lane122s000539_shovill (franciscozorrilla/soil_auxo), a genome-scale metabolic model of an organism or community that the file does not name. It holds 4 reactions and 3 genes.
The model file names no subsystems; reactions are grouped by the subsystem or pathway that their identifiers have in BiGG, VMH, KEGG or MetaCyc, so a group may be only a fragment of its pathway.

- DCMP + H2O + H+ => DUMP + Ammonium in the cytosol. DCMP deaminase (EC 3.5.4.12), encoded by contig00001_573.
- Cytosine + Alpha-D-Ribose 1-phosphate <=> Cytidine + Phosphate in the cytosol. Pyrimidine-nucleoside phosphorylase (cytosine) (EC 2.4.2.2), encoded by contig00008_145.
- Cytidine + ITP => CMP + H+ + IDP in the cytosol. ITP:cytidine 5'-phosphotransferase (EC 2.7.1.48), encoded by contig00001_544.
- ITP + Uridine => H+ + IDP + UMP in the cytosol. Uridine kinase (ITP:Uridine) (EC 2.7.1.48), encoded by contig00001_544.

Genes: contig00001_573, contig00001_544, contig00008_145